YL58 (AGStecher/OMM12-Resource): (4Z,7Z,10Z,13Z,16Z)-docosapentaenoate biosynthesis (6-desaturase)
Organism: Blautia producta
5 reactions and 1 gene.

1. acyl-CoA oxidase (octadecanoyl-CoA), peroxisomal, EC 1.3.3.6
   H+ + O2 + strcoa → H2O2 + (2E)-Octadecenoyl-CoA  (cytosol)
   Genes: QQQ92467_1

2. acyl-CoA oxidase (hexadecanoyl-CoA), peroxisomal, EC 1.3.3.6
   O2 + Palmitoyl-CoA → H2O2 + (2E)-Hexadecenoyl-CoA  (cytosol)
   Genes: QQQ92467_1

3. acyl-CoA oxidase, EC 1.3.3.6
   O2 + Myristoyl-CoA → H2O2 + (2E)-Tetradecenoyl-CoA  (cytosol)
   Genes: QQQ92467_1

4. acyl-CoA oxidase (dodecanoyl-CoA), peroxisomal, EC 1.3.3.6
   O2 + Lauroyl-CoA → H2O2 + (2E)-Dodecenoyl-CoA  (cytosol)
   Genes: QQQ92467_1

5. acyl-CoA oxidase (decanoyl-CoA), peroxisomal, EC 1.3.3.6
   O2 + Decanoyl-CoA → H2O2 + (2E)-Decenoyl-CoA  (cytosol)
   Genes: QQQ92467_1